Model Exported from COBRA Toolbox (emilpaulitz/PCM): MetaCyc:L-glutamate degradation IV
Organism: an organism or community that the file does not name
3 reactions and 12 genes.

1. succinate-semialdehyde:NAD+ oxidoreductase, EC 1.2.1.16, 1.2.1.24
   H2O, water + Nicotinamide adenine dinucleotide + Succinate semialdehyde => Nicotinamide adenine dinucleotide - reduced + H+, proton + Succinate  (chloroplast)
   Genes: Potri.016G102000 or Potri.010G174000 or Potri.008G081900
   Note: Evidence and GPR from Uniprot or BRENDA

2. 4-aminobutanoate:2-oxoglutarate aminotransferase, EC 2.6.1.19
   alpha-Ketoglutarate, 2-Oxoglutarate + H+, proton + 4-Aminobutanoate <=> Glutamate + Succinate semialdehyde  (chloroplast)
   Genes: Potri.016G018500 or Potri.006G020900
   Note: Evidence and GPR from Uniprot or BRENDA

3. L-glutamate 1-carboxy-lyase (4-aminobutanoate-forming), EC 4.1.1.15
   Glutamate + H+, proton => CO2, carbon dioxide + 4-Aminobutanoate  (chloroplast)
   Genes: Potri.T059300 or Potri.010G100500 or Potri.T059200 or Potri.008G141100 or Potri.004G075300 or Potri.004G075200 or Potri.012G039000
   Note: Evidence and GPR from Uniprot or BRENDA